Cardiolipin Biosynthesis CL(a-13:0/a-21:0/a-17:0/i-20:0) (SMP0044679, PW045583)

Organism: Homo sapiens
Category: Disease

Description:
Cardiolipin (CL) is an important component of the inner mitochondrial membrane where it constitutes about 20% of the total lipid composition. It is essential for the optimal function of numerous enzymes that are involved in mitochondrial energy metabolism. (Wikipedia) Cardiolipin biosynthesis occurs mainly in the mitochondria, but there also exists an alternative synthesis route for CDP-diacylglycerol that takes place in the endoplasmic reticulum. This second route may supplement this pathway. All membrane-localized enzymes are coloured dark green in the image. First, dihydroxyacetone phosphate (or glycerone phosphate) from glycolysis is used by the cytosolic enzyme glycerol-3-phosphate dehydrogenase [NAD(+)] to synthesize sn-glycerol 3-phosphate. Second, the mitochondrial outer membrane enzyme glycerol-3-phosphate acyltransferase esterifies an acyl-group to the sn-1 position of sn-glycerol 3-phosphate to form 1-acyl-sn-glycerol 3-phosphate (lysophosphatidic acid or LPA). Third, the enzyme 1-acyl-sn-glycerol-3-phosphate acyltransferase converts LPA into phosphatidic acid (PA or 1,2-diacyl-sn-glycerol 3-phosphate) by esterifying an acyl-group to the sn-2 position of the glycerol backbone. PA is then transferred to the inner mitochondrial membrane to continue cardiolipin synthesis. Fourth, magnesium-dependent phosphatidate cytidylyltransferase catalyzes the conversion of PA into CDP-diacylglycerol. Fifth, CDP-diacylglycerol--glycerol-3-phosphate 3-phosphatidyltransferase synthesizes phosphatidylglycerophosphate (PGP). Sixth, phosphatidylglycerophosphatase and protein-tyrosine phosphatase dephosphorylates PGP to form phosphatidylglycerol (PG). Last, cardiolipin synthase catalyzes the synthesis of cardiolipin by transferring a phosphatidyl group from a second CDP-diacylglycerol to PG. It requires a divalent metal cation cofactor. Newly synthesized cardiolipins undergo remodeling, a process carried out by the enzyme tafazzin. A mutated tafazzin gene disrupts this post-synthetic remodeling and causes Barth syndrome (BTHS), an X-linked human disease (PMID: 16973164). BTHS patients seem to lack acyl specificity and consequently, many potential cardiolipin species can exist (PMID: 16226238).

Proteins:
Phosphatidate cytidylyltransferase 2 (CDS2, O95674); Cardiolipin synthase (CRLS1, Q9UJA2); CDP-diacylglycerol--glycerol-3-phosphate 3-phosphatidyltransferase, mitochondrial (PGS1, Q32NB8); Glycerol-3-phosphate acyltransferase 1, mitochondrial (GPAM, Q9HCL2); Glycerol-3-phosphate dehydrogenase [NAD(+)], cytoplasmic (GPD1, P21695); Phosphatidylglycerophosphatase and protein-tyrosine phosphatase 1 (PTPMT1, Q8WUK0); 1-acyl-sn-glycerol-3-phosphate acyltransferase epsilon (AGPAT5, Q9NUQ2)

Metabolites:
Anteisoheneicosanoyl-CoA; Anteisotridecanoyl-CoA; CDP-DG(a-13:0/a-21:0); CDP-DG(a-17:0/i-20:0); CL(a-13:0/a-21:0/a-17:0/i-20:0); Coenzyme A; Cytidine monophosphate; Cytidine triphosphate; Dihydroxyacetone phosphate; Glycerol 3-phosphate; Hydrogen Ion; LPA(a-13:0/0:0); NAD; NADH; PA(a-13:0/a-21:0); PG(a-13:0/a-21:0); PGP(a-13:0/a-21:0); Phosphate; Pyrophosphate; Water

Steps:
1. NADH + Dihydroxyacetone phosphate + Hydrogen Ion => NAD + Glycerol 3-phosphate; catalyst: Glycerol-3-phosphate dehydrogenase [NAD(+)], cytoplasmic (GPD1)
2. Anteisotridecanoyl-CoA + Glycerol 3-phosphate => Coenzyme A + LPA(a-13:0/0:0); catalyst: Glycerol-3-phosphate acyltransferase 1, mitochondrial (GPAM)
3. Anteisoheneicosanoyl-CoA + LPA(a-13:0/0:0) => Coenzyme A + PA(a-13:0/a-21:0); catalyst: 1-acyl-sn-glycerol-3-phosphate acyltransferase epsilon (AGPAT5)
4. Cytidine triphosphate + PA(a-13:0/a-21:0) => CDP-DG(a-13:0/a-21:0) + Pyrophosphate; catalyst: Phosphatidate cytidylyltransferase 2 (CDS2); EC 2.7.7.41
5. CDP-DG(a-13:0/a-21:0) + Glycerol 3-phosphate => Cytidine monophosphate + PGP(a-13:0/a-21:0); catalyst: CDP-diacylglycerol--glycerol-3-phosphate 3-phosphatidyltransferase, mitochondrial (PGS1); EC 2.7.8.5
6. PGP(a-13:0/a-21:0) + Water => PG(a-13:0/a-21:0) + Phosphate; catalyst: Phosphatidylglycerophosphatase and protein-tyrosine phosphatase 1 (PTPMT1)
7. PG(a-13:0/a-21:0) + CDP-DG(a-17:0/i-20:0) => Cytidine monophosphate + CL(a-13:0/a-21:0/a-17:0/i-20:0); catalyst: Cardiolipin synthase (CRLS1)

Linked pathways:
Glycolysis via Dihydroxyacetone phosphate

References:
PMID 16678169, PMID 21173190, PMID 22409430, PMID 18238778, PMID 16460752, PMID 24549054, PMID 7772607, PMID 14702039, PMID 17974005